L_lactis_310 (DriesClose/Validation-PaRMMoSaHN): L-asparagine biosynthesis III (tRNA-dependent)
Organism: an organism or community that the file does not name
5 reactions and 7 genes.

1. L-Glutamine amidohydrolase, EC 3.5.1.38, 3.5.1.2
   H2O + L-Glutamine → L-Glutamate + NH3  (cytosol)
   Genes: MAHDIM_06835 and MAHDIM_08320

2. D-Glutamine amidohydrolase, EC 3.5.1.38, 3.5.1.2
   H2O + D-Glutamine → NH3 + D-Glutamate  (cytosol)
   Genes: MAHDIM_06835 and MAHDIM_08320

3. L-Aspartate:tRNA(Asp) ligase (AMP-forming), EC 6.1.1.23
   ATP + L-Aspartate + tRNA(Asp) ⇌ PPi + H+ + AMP + L-Aspartyl-tRNA(Asp)  (cytosol)
   Genes: MAHDIM_10400 or MAHDIM_11330

4. L-Aspartate:tRNAAsn ligase (AMP-forming), EC 6.1.1.23
   ATP + L-Aspartate + tRNA(Asn) → PPi + H+ + AMP + Asp-tRNA(Asn)  (cytosol)
   Genes: MAHDIM_10400 or MAHDIM_11330

5. asparaginyl-tRNA synthase (glutamine-hydrolysing), EC 6.3.5.6
   2 H2O + ATP + L-Glutamine + Asp-tRNA(Asn) → Phosphate + 2 H+ + ADP + L-Glutamate + L-Asparagine + tRNA(Asn)  (cytosol)
   Genes: (MAHDIM_01415 or MAHDIM_01435) and MAHDIM_01425